L-tryptophan degradation VIII (to tryptophol) in Stanieria cyanosphaera
Subsystem of Stanieria-Cyanosphaera (paromita98/RECONSTRUCTION-OF-GENOME-SCALE-METABOLIC-MODEL), a genome-scale metabolic model of Stanieria cyanosphaera. It holds 6 reactions and 1 gene.

reaction | equation | compartment | EC | gene rule | PMID
rxn00483_c0: L-Tryptophan:2-oxoglutarate aminotransferase | 2-Oxoglutarate + L-Tryptophan <-> L-Glutamate + Indolepyruvate | cytosol | 2.6.1.1, 2.6.1.57, 2.6.1.27 | NC_019748_1_1946043_1944889 | -
rxn01947_c0: 5-Hydroxy-L-tryptophan:2-oxoglutarate aminotransferase | 2-Oxoglutarate + 5-Hydroxy-L-tryptophan <-> L-Glutamate + 5-Hydroxyindolepyruvate | cytosol | 2.6.1.1, 2.6.1.57, 2.6.1.27 | NC_019748_1_1946043_1944889 | -
rxn01002_c0: L-Tryptophan:phenylpyruvate aminotransferase | L-Tryptophan + Phenylpyruvate <-> Indolepyruvate + L-Phenylalanine | cytosol | 2.6.1.28 | - | -
rxn11200_c0: methionine--phenylpyruvate transaminase | L-Phenylalanine + 4-methylthio 2-oxobutyrate <-> L-Methionine + Phenylpyruvate | cytosol | 2.6.1.28 | - | -
rxn01450_c0: 3-(indol-3-yl)pyruvate carboxy-lyase [(2-indol-3-yl)acetaldehyde-forming] | H+ + Indolepyruvate -> CO2 + Indoleacetaldehyde | cytosol | 4.1.1.43 | - | -
rxn01938_c0: indole-3-ethanol:NAD+ oxidoreductase | NAD + Tryptophol <-> H+ + NADH + Indoleacetaldehyde | cytosol | 1.1.1.190 | - | -